target_model_Cluster32_terpene_nrps (kaist-sbml/gem): Exchange
Organism: an organism or community that the file does not name
205 reactions.

1. S. coelicolor biomass objective function - with 75.7 GAM estimate
   0.001116 cardiolipin (tetrahexadecanoyl, n-C16:0) + 0.00258 Menaquinol 9 + 0.001026 phosphatidylethanolamine (dihexadec-9enoyl, n-C16:1) + 0.000364 Triacylglycerol (tritetradecanoyl, n-C14:0) + 0.1418 L-Glutamine + 0.13981 L-Leucine + 0.004126 Sulfate + 2.7e-05 phosphatidylinositol (ditetradecanoyl, n-C14:0) + 0.001682 Triacylglycerol (triisoheptadecanoyl, iso-C17:0) + 0.26691 L-Threonine + 0.55317 Glycine + 0.005397 Riboflavin + 0.25085 L-Glutamate + 0.001238 cardiolipin (isotetrahexadecanoyl, iso-C16:0) + 0.000735 1,2-diante-isopentadecanoyl-sn-glycerol 3-phosphate + 0.003062 NADH + 0.17554 UTP + 0.07991 L-Histidine + 0.10195 L-Arginine + 0.042326 dCTP + 0.001616 phosphatidylethanolamine (diisoheptadecanoyl, iso-C17:0) + 0.000307 nickel + 0.004433 phosphatidylethanolamine (diisohexadecanoyl, iso-C16:0) + 7e-06 Molybdate + 0.004185 mycothiol (reduced) + 0.003997 phosphatidylethanolamine (dihexadecanoyl, n-C16:0) + 0.0708 L-Lysine + 0.003536 glycerol teichoic acid (n=25), unlinked, D-ala substituted + 0.00274 NADPH + 0.010787 lipoate (protein bound) + 0.002744 NADP+ + 0.000344 phosphatidylinositol (diisohexadecanoyl, iso-C16:0) + 0.000349 phosphatidylethanolamine (ditetradecanoyl, n-C14:0) + 2.4e-05 Co2+ + 0.004952 Chloride + 0.004952 Calcium + 0.000658 Mn2+ + 0.000269 phosphatidylinositol (diante-isoheptadecanoyl, ante-iso-C17:0) + 0.003066 NAD+ + 0.000227 Triacylglycerol (tripentadecanoyl, n-C15:0) + 0.000293 phosphatidylinositol (diante-isopentadecanoyl, ante-iso-C15:0) + 0.154187 Glycogen + 4.2e-05 1,2-dipentadecanoyl-sn-glycerol 3-phosphate + 0.003536 glycerol teichoic acid (n=25), unlinked, glucose substituted + 9.8e-05 cardiolipin (tetratetradecanoyl, n-C14:0) + 0.00266 CoA + 0.00416 Triacylglycerol (trihexadecanoyl, n-C16:0) + 0.000674 Cu2+ + 0.002273 Triacylglycerol (triisopentadecanoyl, iso-C15:0) + 0.000796 Triacylglycerol (triisotetradecanoyl, iso-C14:0) + 0.06539 L-Tyrosine + 0.012379 Ammonium + 0.000218 phosphatidylethanolamine (dipentadecanoyl, n-C15:0) + 0.087643 Trehalose + 0.022527 Putrescine + 0.005849 [4Fe-4S] iron-sulfur cluster + 0.006388 Fe2+ + 0.10035 GTP + 0.008253 magnesium + 0.016297 dATP + 0.002387 Heme A + 0.005085 S-Adenosyl-L-methionine + 0.000125 phosphatidylinositol (diisoheptadecanoyl, iso-C17:0) + 0.000149 1,2-diisotetradecanoyl-sn-glycerol 3-phosphate + 0.000425 1,2-diisopentadecanoyl-sn-glycerol 3-phosphate + 0.000324 Zinc + 0.004614 Triacylglycerol (triisohexadecanoyl, iso-C16:0) + 6.1e-05 cardiolipin (tetrapentadecanoyl, n-C15:0) + 0.002198 Undecaprenyl diphosphate + 0.002427 Heme O + 0.001068 Triacylglycerol (trihexadec-9-enoyl, n-C16:1) + 0.016297 dGTP + 0.37332 L-Proline + 6.8e-05 1,2-ditetradecanoyl-sn-glycerol 3-phosphate + 0.003472 phosphatidylethanolamine (diante-isoheptadecanoyl, ante-iso-C17:0) + 0.000169 phosphatidylinositol (diisopentadecanoyl, iso-C15:0) + 0.083227 UDP-N-acetyl-D-glucosamine + 8e-05 phosphatidylinositol (dihexadec-9enoyl, n-C16:1) + 0.13521 L-Phenylalanine + 0.003306 Protoheme + 0.0002 1,2-dihexadec-9-enoyl-sn-glycerol 3-phosphate + 0.00481 Thiamine diphosphate + 0.019494 1,5-Diaminopentane + 0.000287 cardiolipin (tetrahexadec-9-enoyl, n-C16:1) + 0.00097 cardiolipin (ante-isotetraheptadecanoyl, ante-iso-C17:0) + 0.21339 L-Serine + 0.03275 L-Tryptophan + 0.003536 glycerol teichoic acid (n=25), unlinked, unsubstituted + 0.02984 two linked disacharide tetrapeptide murein units (uncrosslinked, middle of chain) + 75.8105 ATP + 0.013699 Spermidine + 0.00235 molybdopterin guanine dinucleotide + 0.001286 Adenosylcobalamin + 71.6244 H2O + 0.000778 1,2-dihexadecanoyl-sn-glycerol 3-phosphate + 0.13226 CTP + 0.042326 dTTP + 0.24831 L-Isoleucine + 0.030136 two disacharide linked murein units, tetrapeptide corsslinked tetrapeptide (A2pm->D-ala) (middle of chain) + 0.18569 potassium + 0.003614 Triacylglycerol (triante-isoheptadecanoyl, ante-iso-C17:0) + 0.008349 Biotin + 0.008287 Pyridoxal 5'-phosphate + 0.000451 cardiolipin (isotetraheptadecanoyl, iso-C17:0) + 0.08069 L-Cysteine + 0.000314 1,2-diisoheptadecanoyl-sn-glycerol 3-phosphate + 0.003933 Triacylglycerol (triante-isopentadecanoyl, ante-iso-C15:0) + 0.009842 Spermine + 0.004581 5,6,7,8-Tetrahydrofolate + 0.000213 cardiolipin (isotetratetradecanoyl, iso-C14:0) + 0.000863 1,2-diisohexadecanoyl-sn-glycerol 3-phosphate + 0.001055 cardiolipin (ante-isotetrapentadecanoyl, ante-iso-C15:0) + 0.60978 L-Alanine + 0.002592 FAD + 0.18343 L-Asparagine + 0.007428 Fe3+ + 0.004309 10-Formyltetrahydrofolate + 0.000764 phosphatidylethanolamine (diisotetradecanoyl, iso-C14:0) + 0.002184 phosphatidylethanolamine (diisopentadecanoyl, iso-C15:0) + 0.166453 UDPgalactose + 0.000676 1,2-diante-isoheptadecanoyl-sn-glycerol 3-phosphate + 0.004431 5-Methyltetrahydrofolate + 0.00061 cardiolipin (isotetrapentadecanoyl, iso-C15:0) + 0.003778 phosphatidylethanolamine (diante-isopentadecanoyl, ante-iso-C15:0) + 0.002236 Siroheme + 0.011698 [2Fe-2S] iron-sulfur cluster + 0.00446 5,10-Methylenetetrahydrofolate + 0.12059 L-Methionine + 1.7e-05 phosphatidylinositol (dipentadecanoyl, n-C15:0) + 0.22152 L-Valine + 0.001282 bis-molybdopterin guanine dinucleotide + 5.9e-05 phosphatidylinositol (diisotetradecanoyl, iso-C14:0) + 0.00031 phosphatidylinositol (dihexadecanoyl, n-C16:0) + 0.18599 L-Aspartate → 76.5855 H+ + 0.635847 Diphosphate + 0.24968 UDP + 75.7 ADP + 75.7 Phosphate  (cytoplasm)

2. Sink needed to allow p-Cresol to leave system
   p-Cresol + p-Cresol →  (cytoplasm)

3. Sink needed to allow 5'-deoxyribose to leave system
   5'-deoxyribose + 5'-deoxyribose →  (cytoplasm)

4. Sink needed to allow S-Adenosyl-4-methylthio-2-oxobutanoate to leave system
   S-Adenosyl-4-methylthio-2-oxobutanoate + S-Adenosyl-4-methylthio-2-oxobutanoate →  (cytoplasm)

5. Sink needed to allow dialuric acid to leave system
   Dialuric acid + Dialuric acid →  (cytoplasm)

6. 1,4-alpha-D-glucan exchange
   1,4-alpha-D-glucan + 1,4-alpha-D-glucan →  (extracellular)

7. 1,5-Diaminopentane exchange
   1,5-Diaminopentane + 1,5-Diaminopentane →  (extracellular)

8. 1-alpha-D-Galactosyl-myo-inositol exchange
   1-alpha-D-Galactosyl-myo-inositol + 1-alpha-D-Galactosyl-myo-inositol →  (extracellular)

9. 2',3'-Cyclic AMP exchange
   2',3'-Cyclic AMP + 2',3'-Cyclic AMP →  (extracellular)

10. 2',3'-Cyclic CMP exchange
   2',3'-Cyclic CMP + 2',3'-Cyclic CMP →  (extracellular)

11. 2',3'-Cyclic GMP exchange
   2',3'-Cyclic GMP + 2',3'-Cyclic GMP →  (extracellular)

12. 2',3'-Cyclic UMP exchange
   2',3'-Cyclic UMP + 2',3'-Cyclic UMP →  (extracellular)

13. meso-2,6-Diaminoheptanedioate exchange
   meso-2,6-Diaminoheptanedioate + meso-2,6-Diaminoheptanedioate →  (extracellular)

14. 2-Dehydro-3-deoxy-D-gluconate exchange
   2-Dehydro-3-deoxy-D-gluconate + 2-Dehydro-3-deoxy-D-gluconate →  (extracellular)

15. 3'-AMP exchange
   3'-AMP + 3'-AMP →  (extracellular)

16. 3'-cmp exchange
   3'-cmp + 3'-cmp →  (extracellular)

17. 3'-GMP exchange
   3'-GMP + 3'-GMP →  (extracellular)

18. 3'-UMP exchange
   3'-UMP + 3'-UMP →  (extracellular)

19. 4-Aminobutanoate exchange
   4-Aminobutanoate + 4-Aminobutanoate →  (extracellular)

20. 5-Dehydro-D-gluconate exchange
   5-Dehydro-D-gluconate + 5-Dehydro-D-gluconate →  (extracellular)

21. 5-Methylthio-D-ribose exchange
   5-Methylthio-D-ribose + 5-Methylthio-D-ribose →  (extracellular)

22. D-arabinitol transport via ABC system
   D-Arabinitol + D-Arabinitol →  (extracellular)

23. Acetate exchange
   Acetate + Acetate →  (extracellular)

24. Acetaldehyde exchange
   Acetaldehyde + Acetaldehyde →  (extracellular)

25. N-Acetyl-D-glucosamine exchange
   N-Acetyl-D-glucosamine + N-Acetyl-D-glucosamine →  (extracellular)

26. O-Acetyl-L-serine exchange
   O-Acetyl-L-serine + O-Acetyl-L-serine →  (extracellular)

27. Adenine exchange
   Adenine + Adenine →  (extracellular)

28. Adenosine exchange
   Adenosine + Adenosine →  (extracellular)

29. Agmatine exchange
   Agmatine + Agmatine →  (extracellular)

30. 2-Oxoglutarate exchange
   2-Oxoglutarate + 2-Oxoglutarate →  (extracellular)

31. D-Alanyl-D-alanine exchange
   D-Alanyl-D-alanine + D-Alanyl-D-alanine →  (extracellular)

32. beta-Alanine exchange
   beta-Alanine + beta-Alanine →  (extracellular)

33. D-Alanine exchange
   D-Alanine + D-Alanine →  (extracellular)

34. L-Alanine exchange
   L-Alanine + L-Alanine →  (extracellular)

35. Allantoin exchange
   Allantoin + Allantoin →  (extracellular)

36. AMP exchange
   AMP + AMP →  (extracellular)

37. L-Arabinose exchange
   L-Arabinose + L-Arabinose →  (extracellular)

38. L-Arginine exchange
   L-Arginine + L-Arginine →  (extracellular)

39. L-Asparagine exchange
   L-Asparagine + L-Asparagine →  (extracellular)

40. arsenite exchange
   arsenite + arsenite →  (extracellular)

41. L-Aspartate exchange
   L-Aspartate + L-Aspartate →  (extracellular)

42. (R)-3-Hydroxybutanoate exchange
   (R)-3-Hydroxybutanoate + (R)-3-Hydroxybutanoate →  (extracellular)

43. Biotin exchange
   Biotin + Biotin →  (extracellular)

44. Calcium exchange
   Calcium + Calcium ⇌  (extracellular)

45. Cobinamide exchange
   Cobinamide + Cobinamide →  (extracellular)

46. Cob(I)alamin exchange
   Cob(I)alamin + Cob(I)alamin →  (extracellular)

47. Cadmium exchange
   Cadmium + Cadmium →  (extracellular)

48. calcium-dependent antibiotics 2b exchange
   calcium-dependent antibiotics 2b + calcium-dependent antibiotics 2b →  (extracellular)

49. cellobiose exchange
   Cellobiose + Cellobiose →  (extracellular)

50. Choline exchange
   Choline + Choline →  (extracellular)

51. chitobiose exchange
   N,N'-diacetylchitobiose + N,N'-diacetylchitobiose →  (extracellular)

52. Citrate exchange
   Citrate + Citrate →  (extracellular)

53. Chloride exchange
   Chloride + Chloride ⇌  (extracellular)

54. CMP exchange
   CMP + CMP →  (extracellular)

55. CO2 exchange
   CO2 + CO2 ⇌  (extracellular)

56. Co2+ exchange
   Co2+ + Co2+ ⇌  (extracellular)

57. coelichelin exchange
   Coelichelin (unloaded) + Coelichelin (unloaded) →  (extracellular)

58. Cytosine exchange
   Cytosine + Cytosine →  (extracellular)

59. Cu+ exchange
   Cu+ + Cu+ →  (extracellular)

60. Cu2+ exchange
   Cu2+ + Cu2+ ⇌  (extracellular)

61. L-Cysteine exchange
   L-Cysteine + L-Cysteine →  (extracellular)

62. Cytidine exchange
   Cytidine + Cytidine →  (extracellular)

63. Deoxyadenosine exchange
   Deoxyadenosine + Deoxyadenosine →  (extracellular)

64. dAMP exchange
   dAMP + dAMP →  (extracellular)

65. dCMP exchange
   dCMP + dCMP →  (extracellular)

66. Deoxycytidine exchange
   Deoxycytidine + Deoxycytidine →  (extracellular)

67. desferrioxamine B exchange
   Ferrioxamine B (unloaded) + Ferrioxamine B (unloaded) →  (extracellular)

68. desferrioxamine E exchange
   Ferrioxamine E (unloaded) + Ferrioxamine E (unloaded) →  (extracellular)

69. dGMP exchange
   dGMP + dGMP →  (extracellular)

70. Deoxyguanosine exchange
   Deoxyguanosine + Deoxyguanosine →  (extracellular)

71. Dihydroxyacetone exchange
   Dihydroxyacetone + Dihydroxyacetone →  (extracellular)

72. dIMP exchange
   dIMP + dIMP →  (extracellular)

73. Deoxyinosine exchange
   Deoxyinosine + Deoxyinosine →  (extracellular)

74. Deoxyribose exchange
   Deoxyribose + Deoxyribose →  (extracellular)

75. dTMP exchange
   dTMP + dTMP →  (extracellular)

76. dUMP exchange
   dUMP + dUMP →  (extracellular)

77. Deoxyuridine exchange
   Deoxyuridine + Deoxyuridine →  (extracellular)

78. epimelibiose exchange
   Epimelibiose + Epimelibiose →  (extracellular)

79. Ethanolamine exchange
   Ethanolamine + Ethanolamine →  (extracellular)

80. Ethanol exchange
   Ethanol + Ethanol →  (extracellular)

81. Formaldehyde exchange
   Formaldehyde + Formaldehyde →  (extracellular)

82. Fe2+ exchange
   Fe2+ + Fe2+ ⇌  (extracellular)

83. Fe3+ exchange
   Fe3+ + Fe3+ ⇌  (extracellular)

84. ferricoelichelin exchange
   Ferricoelichelin + Ferricoelichelin →  (extracellular)

85. ferrioxamine B exchange
   Ferrioxamine B + Ferrioxamine B →  (extracellular)

86. ferrioxamine E exchange
   Ferrioxamine E + Ferrioxamine E →  (extracellular)

87. Formate exchange
   Formate + Formate →  (extracellular)

88. D-Fructose exchange
   D-Fructose + D-Fructose →  (extracellular)

89. Fumarate exchange
   Fumarate + Fumarate →  (extracellular)

90. sn-Glycero-3-phosphocholine exchange
   sn-Glycero-3-phosphocholine + sn-Glycero-3-phosphocholine →  (extracellular)

91. sn-Glycero-3-phosphoethanolamine exchange
   sn-Glycero-3-phosphoethanolamine + sn-Glycero-3-phosphoethanolamine →  (extracellular)

92. Glycerophosphoglycerol exchange
   Glycerophosphoglycerol + Glycerophosphoglycerol →  (extracellular)

93. sn-Glycero-3-phospho-1-inositol exchange
   sn-Glycero-3-phospho-1-inositol + sn-Glycero-3-phospho-1-inositol →  (extracellular)

94. Glycerophosphoserine exchange
   Glycerophosphoserine + Glycerophosphoserine →  (extracellular)

95. gamma-actinorhodin exchange
   gamma-actinorhodin + gamma-actinorhodin →  (extracellular)

96. D-Galactose exchange
   D-Galactose + D-Galactose →  (extracellular)

97. D-Galactonate exchange
   D-Galactonate + D-Galactonate →  (extracellular)

98. galactosylglycerol exchange
   Galactosylglycerol + Galactosylglycerol →  (extracellular)

99. D-Glucose exchange
   D-Glucose + D-Glucose ⇌  (extracellular)

100. D-Gluconate exchange
   D-Gluconate + D-Gluconate →  (extracellular)

101. D-Glucarate exchange
   D-Glucarate + D-Glucarate →  (extracellular)

102. L-Glutamine exchange
   L-Glutamine + L-Glutamine →  (extracellular)

103. L-Glutamate exchange
   L-Glutamate + L-Glutamate →  (extracellular)

104. Glycine exchange
   Glycine + Glycine →  (extracellular)

105. D-Glyceraldehyde exchange
   D-Glyceraldehyde + D-Glyceraldehyde →  (extracellular)

106. Glycine betaine exchange
   Glycine betaine + Glycine betaine →  (extracellular)

107. Glycerol exchange
   Glycerol + Glycerol →  (extracellular)

108. Glycerol 3-phosphate exchange
   Glycerol 3-phosphate + Glycerol 3-phosphate →  (extracellular)

109. Glycolate exchange
   Glycolate + Glycolate →  (extracellular)

110. (R)-Glycerate exchange
   (R)-Glycerate + (R)-Glycerate →  (extracellular)

111. GMP exchange
   GMP + GMP →  (extracellular)

112. Guanosine exchange
   Guanosine + Guanosine →  (extracellular)

113. Guanine exchange
   Guanine + Guanine →  (extracellular)

114. H+ exchange
   H+ + H+ ⇌  (extracellular)

115. H2O exchange
   H2O + H2O ⇌  (extracellular)

116. Hydrogen peroxide exchange
   Hydrogen peroxide + Hydrogen peroxide →  (extracellular)

117. Hydrogen sulfide exchange
   Hydrogen sulfide + Hydrogen sulfide →  (extracellular)

118. L-Histidine exchange
   L-Histidine + L-Histidine →  (extracellular)

119. L-Homoserine exchange
   L-Homoserine + L-Homoserine →  (extracellular)

120. L-Idonate exchange
   L-Idonate + L-Idonate →  (extracellular)

121. L-Isoleucine exchange
   L-Isoleucine + L-Isoleucine →  (extracellular)

122. IMP exchange
   IMP + IMP →  (extracellular)

123. Indole exchange
   Indole + Indole →  (extracellular)

124. myo-Inositol exchange
   myo-Inositol + myo-Inositol →  (extracellular)

125. Inosine exchange
   Inosine + Inosine →  (extracellular)

126. K+ exchange
   potassium + potassium ⇌  (extracellular)

127. D-lactate exchange
   D-Lactate + D-Lactate →  (extracellular)

128. L-Lactate exchange
   L-Lactate + L-Lactate →  (extracellular)

129. L-alanine-D-glutamate exchange
   L-alanine-D-glutamate + L-alanine-D-glutamate →  (extracellular)

130. Lactose exchange
   Lactose + Lactose →  (extracellular)

131. L-Leucine exchange
   L-Leucine + L-Leucine →  (extracellular)

132. Lipoate exchange
   Lipoate + Lipoate →  (extracellular)

133. L-Lysine exchange
   L-Lysine + L-Lysine →  (extracellular)

134. L-Lyxose exchange
   L-Lyxose + L-Lyxose →  (extracellular)

135. L-Malate exchange
   L-Malate + L-Malate →  (extracellular)

136. Maltose exchange
   Maltose + Maltose →  (extracellular)

137. Maltoheptaose exchange
   Maltoheptaose + Maltoheptaose →  (extracellular)

138. Maltohexaose exchange
   Maltohexaose + Maltohexaose →  (extracellular)

139. Maltopentaose exchange
   Maltopentaose + Maltopentaose →  (extracellular)

140. Maltotriose exchange
   Maltotriose + Maltotriose →  (extracellular)

141. Maltotetraose exchange
   Maltotetraose + Maltotetraose →  (extracellular)

142. D-Mannose exchange
   D-Mannose + D-Mannose →  (extracellular)

143. Melibiose exchange
   Melibiose + Melibiose →  (extracellular)

144. melibiitol exchange
   Melibiitol + Melibiitol →  (extracellular)

145. methanol exchange
   Methanol + Methanol →  (extracellular)

146. L-Methionine exchange
   L-Methionine + L-Methionine →  (extracellular)

147. Mg exchange
   magnesium + magnesium ⇌  (extracellular)

148. Mn2+ exchange
   Mn2+ + Mn2+ ⇌  (extracellular)

149. D-Mannitol exchange
   D-Mannitol + D-Mannitol →  (extracellular)

150. Molybdate exchange
   Molybdate + Molybdate ⇌  (extracellular)

151. Nitrous oxide exchange
   Nitrous oxide + Nitrous oxide →  (extracellular)

152. Sodium exchange
   Sodium + Sodium ⇌  (extracellular)

153. Nicotinate exchange
   Nicotinate + Nicotinate →  (extracellular)

154. Ammonia exchange
   Ammonium + Ammonium ⇌  (extracellular)

155. Ni2+ exchange
   nickel + nickel ⇌  (extracellular)

156. NMN exchange
   NMN + NMN →  (extracellular)

157. Nitric oxide exchange
   Nitric oxide + Nitric oxide →  (extracellular)

158. Nitrite exchange
   Nitrite + Nitrite →  (extracellular)

159. Nitrate exchange
   Nitrate + Nitrate →  (extracellular)

160. O2 exchange
   O2 + O2 ⇌  (extracellular)

161. Ornithine exchange
   Ornithine + Ornithine →  (extracellular)

162. Orotate exchange
   Orotate + Orotate →  (extracellular)

163. Phenylacetaldehyde exchange
   Phenylacetaldehyde + Phenylacetaldehyde →  (extracellular)

164. L-Phenylalanine exchange
   L-Phenylalanine + L-Phenylalanine →  (extracellular)

165. Phosphate exchange
   Phosphate + Phosphate ⇌  (extracellular)

166. (R)-Pantothenate exchange
   (R)-Pantothenate + (R)-Pantothenate →  (extracellular)

167. Propionate exchange
   Propionate (n-C3:0) + Propionate (n-C3:0) →  (extracellular)

168. L-Proline exchange
   L-Proline + L-Proline →  (extracellular)

169. Putrescine exchange
   Putrescine + Putrescine →  (extracellular)

170. Pyridoxamine exchange
   Pyridoxamine + Pyridoxamine →  (extracellular)

171. Pyridoxal exchange
   Pyridoxal + Pyridoxal →  (extracellular)

172. Pyridoxine exchange
   Pyridoxine + Pyridoxine →  (extracellular)

173. Pyruvate exchange
   Pyruvate + Pyruvate →  (extracellular)

174. raffinose exchange
   Raffinose + Raffinose →  (extracellular)

175. D-Ribose exchange
   D-Ribose + D-Ribose →  (extracellular)

176. L-Rhamnose exchange
   L-Rhamnose + L-Rhamnose →  (extracellular)

177. Salicin exchange
   Salicin + Salicin →  (extracellular)

178. D-Sorbitol exchange
   D-Sorbitol + D-Sorbitol →  (extracellular)

179. L-Serine exchange
   L-Serine + L-Serine →  (extracellular)

180. Shikimate exchange
   Shikimate + Shikimate →  (extracellular)

181. Sulfate exchange
   Sulfate + Sulfate ⇌  (extracellular)

182. Spermidine exchange
   Spermidine + Spermidine →  (extracellular)

183. Succinate exchange
   Succinate + Succinate →  (extracellular)

184. D-tartrate exchange
   D-tartrate + D-tartrate →  (extracellular)

185. Taurine exchange
   Taurine + Taurine →  (extracellular)

186. Thiamin exchange
   Thiamin + Thiamin →  (extracellular)

187. L-Threonine exchange
   L-Threonine + L-Threonine →  (extracellular)

188. Thymine exchange
   Thymine + Thymine →  (extracellular)

189. Thymidine exchange
   Thymidine + Thymidine →  (extracellular)

190. Trehalose exchange
   Trehalose + Trehalose →  (extracellular)

191. L-Tryptophan exchange
   L-Tryptophan + L-Tryptophan →  (extracellular)

192. tungstate exchange
   tungstate + tungstate ⇌  (extracellular)

193. L-Tyrosine exchange
   L-Tyrosine + L-Tyrosine →  (extracellular)

194. UMP exchange
   UMP + UMP →  (extracellular)

195. Uracil exchange
   Uracil + Uracil →  (extracellular)

196. Urea exchange
   Urea + Urea →  (extracellular)

197. Uridine exchange
   Uridine + Uridine →  (extracellular)

198. L-Valine exchange
   L-Valine + L-Valine →  (extracellular)

199. Vanillate exchange
   Vanillate + Vanillate →  (extracellular)

200. Xanthine exchange
   Xanthine + Xanthine →  (extracellular)

201. Xanthosine 5'-phosphate exchange
   Xanthosine 5'-phosphate + Xanthosine 5'-phosphate →  (extracellular)

202. Xanthosine exchange
   Xanthosine + Xanthosine →  (extracellular)

203. D-Xylose exchange
   D-Xylose + D-Xylose →  (extracellular)

204. Xylitol exchange
   Xylitol + Xylitol →  (extracellular)

205. Zinc exchange
   Zinc + Zinc ⇌  (extracellular)